Arginine and proline metabolism in an organism or community that the file does not name
Subsystem of E. coli iJR904 (bioasp/meneco-pp), a genome-scale metabolic model of an organism or community that the file does not name. It holds 29 reactions.
The model file names no subsystems; reactions are grouped by the subsystem or pathway that their identifiers have in BiGG, VMH, KEGG or MetaCyc, so a group may be only a fragment of its pathway.

- 4-Aminobutanal + H2O + Nicotinamide adenine dinucleotide -> 2 H+ + 4-Aminobutanoate + Nicotinamide adenine dinucleotide - reduced in the cytosol. Aminobutyraldehyde dehydrogenase (EC 1.2.1.-, 1.2.1.19, 1.2.1.3), no gene assigned.
- N2-Acetyl-L-ornithine + H2O -> Acetate + Ornithine in the cytosol. Acetylornithine deacetylase (EC 3.5.1.14, 3.5.1.16), no gene assigned.
- Carbamoyl phosphate + Ornithine <-> H+ + citr-L + Phosphate in the cytosol. Ornithine carbamoyltransferase (EC 2.1.3.3), no gene assigned.
- H+ + Ornithine -> Putrescine + CO2 in the cytosol. Ornithine Decarboxylase (EC 4.1.1.17), no gene assigned.
- 2-Oxoglutarate + Ornithine -> L-Glutamate 5-semialdehyde + glu-L in the cytosol. Ornithine transaminase (EC 2.6.1.13), no gene assigned.
- L-Glutamate 5-semialdehyde -> H+ + H2O + 1-Pyrroline-5-carboxylate in the cytosol. L-glutamate 5-semialdehyde dehydratase (spontaneous), no gene assigned.
- 1-Pyrroline-5-carboxylate + 2 H+ + Nicotinamide adenine dinucleotide phosphate - reduced -> pro-L + Nicotinamide adenine dinucleotide phosphate in the cytosol. Pyrroline-5-carboxylate reductase (EC 1.5.1.2), no gene assigned.
- Flavin adenine dinucleotide oxidized + pro-L -> H+ + Flavin adenine dinucleotide reduced + 1-Pyrroline-5-carboxylate in the cytosol. Proline dehydrogenase (EC 1.5.-.-, 1.5.99.8), no gene assigned.
- Acetyl-CoA + glu-L -> H+ + N-Acetyl-L-glutamate + Coenzyme A in the cytosol. N-acetylglutamate synthase (EC 2.3.1.1), no gene assigned.
- N-Acetyl-L-glutamate + ATP C10H12N5O13P3 -> ADP C10H12N5O10P2 + N-Acetyl-L-glutamyl 5-phosphate in the cytosol. Acetylglutamate kinase (EC 2.7.2.8), no gene assigned.
- ATP C10H12N5O13P3 + glu-L -> ADP C10H12N5O10P2 + L-Glutamate 5-phosphate in the cytosol. Glutamate 5-kinase (EC 2.7.2.11), no gene assigned.
- L-Glutamate 5-phosphate + H+ + Nicotinamide adenine dinucleotide phosphate - reduced -> L-Glutamate 5-semialdehyde + Nicotinamide adenine dinucleotide phosphate + Phosphate in the cytosol. Glutamate-5-semialdehyde dehydrogenase (EC 1.2.1.41), no gene assigned.
- S-Adenosyl-L-methionine + H+ <-> CO2 + S-Adenosylmethioninamine in the cytosol. ADMDCr, no gene assigned.
- N(omega)-(L-Arginino)succinate <-> arg-L + Fumarate in the cytosol. Argininosuccinate lyase (EC 4.3.2.1), no gene assigned.
- arg-L + H+ -> CO2 + Agmatine in the cytosol. Arginine decarboxylase (EC 4.1.1.19), no gene assigned.
- ATP C10H12N5O13P3 + CO2 + Ammonium -> ADP C10H12N5O10P2 + 2 H+ + Carbamoyl phosphate in the cytosol. CBMK, no gene assigned.
- 2 ATP C10H12N5O13P3 + gln-L + H2O + Bicarbonate -> 2 ADP C10H12N5O10P2 + 2 H+ + glu-L + Carbamoyl phosphate + Phosphate in the cytosol. Carbamoyl-phosphate synthase (glutamine-hydrolysing) (EC 6.3.5.5), no gene assigned.
- 5-Methylthio-D-ribose + ATP C10H12N5O13P3 -> ADP C10H12N5O10P2 + H+ + 5-Methylthio-5-deoxy-D-ribose 1-phosphate in the cytosol. 5-methylthioribose kinase (EC 2.7.1.100), no gene assigned.
- 5-Methylthio-5-deoxy-D-ribose 1-phosphate <-> 5-Methylthio-5-deoxy-D-ribulose 1-phosphate in the cytosol. 5-methylthioribose-1-phosphate isomerase (EC 5.3.1.23), no gene assigned.
- 5-Methylthio-5-deoxy-D-ribulose 1-phosphate -> H2O + 2,3-diketo-5-methylthio-1-phosphopentane in the cytosol. 5-Methylthio-5-deoxy-D-ribulose 1-phosphate dehydratase (EC 4.2.1.109), no gene assigned.
- 2,3-diketo-5-methylthio-1-phosphopentane + 3 H2O -> 6 H+ + 2-keto-4-methylthiobutyrate + Phosphate + Formate in the cytosol. 2 3 diketo 5 methylthio 1 phosphopentane degradation reaction, no gene assigned.
- N-Acetyl-L-glutamate 5-semialdehyde + H2O -> L-Glutamate 5-semialdehyde + Acetate in the cytosol. N-acetylornithine deacetylase, no gene assigned.
- 2 H2O + 2 H+ + N2-Succinyl-L-arginine -> N2-Succinyl-L-ornithine + CO2 + 2 Ammonium in the cytosol. Succinylarginine dihydrolase (EC 3.5.3.23), no gene assigned.
- 2-Oxoglutarate + N2-Succinyl-L-ornithine -> glu-L + N2-Succinyl-L-glutamate 5-semialdehyde in the cytosol. Succinylornithine transaminase (EC 2.6.1.81), no gene assigned.
- H2O + Nicotinamide adenine dinucleotide + N2-Succinyl-L-glutamate 5-semialdehyde -> 2 H+ + N2-Succinyl-L-glutamate + Nicotinamide adenine dinucleotide - reduced in the cytosol. Succinylglutamic semialdehyde dehydrogenase (EC 1.2.1.71), no gene assigned.
- H2O + N2-Succinyl-L-glutamate -> Succinate + glu-L in the cytosol. Succinylglutamate desuccinylase (EC 3.5.1.96), no gene assigned.
- Acetyl-CoA + Spermidine -> H+ + N1-Acetylspermidine + Coenzyme A in the cytosol. Spermidine acetyltransferase (EC 2.3.1.57), no gene assigned.
- Acetyl-CoA + Spermidine -> H+ + N8-Acetylspermidine + Coenzyme A in the cytosol. Spermidine acetyltransferase (N8) (EC 2.3.1.57, 2.6.1.29), no gene assigned.
- H2O + Nicotinamide adenine dinucleotide phosphate + Succinic semialdehyde -> Succinate + 2 H+ + Nicotinamide adenine dinucleotide phosphate - reduced in the cytosol. Succinate-semialdehyde dehydrogenase (NADP) (EC 1.2.1.16, 1.2.1.79), no gene assigned.